Fatty Acid Degradation in an organism or community that the file does not name
Subsystem of GCF_000349945.1 (allons42/eBiota), a genome-scale metabolic model of an organism or community that the file does not name. It holds 3 reactions and 6 genes.
The model file names no subsystems; reactions are grouped by the subsystem or pathway that their identifiers have in BiGG, VMH, KEGG or MetaCyc, so a group may be only a fragment of its pathway.

1. Acyl-CoA dehydrogenase (butanoyl-CoA), EC 1.3.99.2
   Crotonoyl-CoA + H+ + NADH -> Butanoyl-CoA + NAD+  (cytosol)
   Genes: WP_015452142.1

2. Acyl-CoA dehydrogenase (hexanoyl-CoA), EC 1.3.1.44
   H+ + Trans-Hex-2-enoyl-CoA + NADH -> Hexanoyl-CoA (n-C6:0CoA) + NAD+  (cytosol)
   Genes: WP_015437847.1 or WP_015452142.1

3. Fatty acid  CoA ligase  tetradecanoate
   ATP + CoA + Tetradecanoate (n-C14:0) -> AMP + Diphosphate + Tetradecanoyl-CoA (n-C14:0CoA)  (cytosol)
   Genes: WP_015436225.1 or WP_015436774.1 or WP_041656004.1 or WP_041656285.1

Genes: WP_015452142.1, WP_015437847.1, WP_015436225.1, WP_015436774.1, WP_041656004.1, WP_041656285.1